A KEGG organism pathway
Organism: Janthinobacterium lividum (Prokaryotes > Bacteria > Betaproteobacteria > Janthinobacterium)
Derived from the reference map by orthology, which does not show that the pathway is active here.

Reaction sequence 1
1) Sulfate => Adenylyl sulfate. ATP + Sulfate <=> Diphosphate + Adenylyl sulfate (R00529, EC 2.7.7.4). Catalysed by sulfate adenylyltransferase subunit 1: G3257_08610; sulfate adenylyltransferase subunit 2: cysD (G3257_08615).
2) Adenylyl sulfate => 3'-Phosphoadenylyl sulfate. ATP + Adenylyl sulfate <=> ADP + 3'-Phosphoadenylyl sulfate (R00509, EC 2.7.1.25). Catalysed by adenylylsulfate kinase: cysC (G3257_20135).
3) 3'-Phosphoadenylyl sulfate => Sulfite. Thioredoxin + 3'-Phosphoadenylyl sulfate <=> Thioredoxin disulfide + Sulfite + Adenosine 3',5'-bisphosphate (R02021, EC 1.8.4.8). Catalysed by phosphoadenosine phosphosulfate reductase: G3257_08620.
4) Sulfite => Hydrogen sulfide. Hydrogen sulfide + 3 NADP+ + 3 H2O <=> Sulfite + 3 NADPH + 3 H+ (R00858, EC 1.8.1.2). Catalysed by sulfite reductase (NADPH) flavoprotein alpha-component: G3257_12635, G3257_22730; sulfite reductase (NADPH) hemoprotein beta-component: G3257_08630.

Further reactions
- Thiosulfate => Tetrathionate. 2 Thiosulfate + 2 Ferricytochrome c <=> Tetrathionate + 2 Ferrocytochrome c (R00029, EC 1.8.2.2). Catalysed by thiosulfate dehydrogenase: G3257_15925.
- Hydrogen sulfide => L-Cysteine. O-Acetyl-L-serine + Hydrogen sulfide <=> L-Cysteine + Acetate (R00897, EC 2.5.1.47). Catalysed by cysteine synthase: cysK (G3257_26790).
- Links Tetrathionate and Thiosulfate. Tetrathionate + 2 e- <=> 2 Thiosulfate (R10150). Catalysed by tetrathionate reductase subunit A: ttrA (G3257_03355); tetrathionate reductase subunit B: G3257_03345; tetrathionate reductase subunit C: nrfD (G3257_03350).

Name of this pathway: Sulfur cycle - Janthinobacterium lividum
KEGG pathway jlv01320
Class: Pathway map

Sulfur is one of the six most common chemical elements CHNOPS that constitute living organisms. This map shows a biogeochemical cycle of sulfur compounds and how different microorganisms are responsible for chemical transformations under different environments including atmospheric, hydrospheric and lithospheric environments. Details of chemical reactions and responsible enzymes are shown in map00920 for Sulfur metabolism. Here chemical transformations are represented by KEGG modules, including sulfur reduction from elemental sulfur to hydrogen sulfide by sulfur-reducing bacteria and archaea, sulfide oxidation from hydrogen sulfide to elemental sulfur by sulfur-oxidizing phototrophs, sulfur oxidataion from thiosulfate to sulfate by sulfur-oxidizing chemotrophs, dissimilatory sulfate reduction by sulfate-reducing bacteria and archaea, and assimilatory sulfate reduction by both prokaryotes and eukaryotes excluding animals.

Modules complete in this genome
- Cysteine biosynthesis, serine => cysteine (M00021)
- Assimilatory sulfate reduction, sulfate => H2S (M00176)
